Organism: Yersinia pseudotuberculosis YPIII
Category: Metabolite Pathway / Metabolic
Propagated by homology from SMP0000851

Summary
E. coli lipid A is synthesized on the cytoplasmic surface of the inner membrane. Starting with either the fructose 6-phosphate produced by glycolysis and pyruvate dehydrogenase or obtained from the interaction with D-fructose interacting with a mannose PTS permease. Fructose 6-phosphate interacts with L-glutamine through a D-fructose-6-phosphate aminotransferase resulting into a L-glutamic acid and a glucosamine 6-phosphate. The latter compound is isomerized through a phosphoglucosamine mutase resulting a glucosamine 1-phosphate. This compound is acetylated, interacting with acetyl-CoA through a bifunctional protein glmU resulting in a Coenzyme A, hydrogen ion and N-acetyl-glucosamine 1-phosphate. The latter interacts with UTP and hydrogen ion through the bifunctional protein glmU resulting in a pyrophosphate and a UDP-N-acetylglucosamine. UDP-N-acetylglucosamine iinteracts with (3R)-3-hydroxymyristoyl-[acp] through an UDP-N-acetylglucosamine acyltransferase resulting in a holo-[acp] and a UDP-3-O[(3R)-3-hydroxymyristoyl]-N-acetyl-alpha-D-glucosamine. The latter continues and reacts with water through UDP-3-O-acyl-N-acetylglucosamine deacetylase resulting in an acetic acid and UDP-3-O-(3-hydroxymyristoyl)-α-D-glucosamine. The latter compound interacts with (3R)-3-hydroxymyristoyl-[acp] through UDP-3-O-(R-3-hydroxymyristoyl)-glucosamine N-acyltransferase releasing a hydrogen ion, a holo-acp and UDP-2-N,3-O-bis[(3R)-3-hydroxytetradecanoyl]-α-D-glucosamine. The latter compound is hydrolase by interacting with water and a UDP-2,3-diacylglucosamine hydrolase resulting in UMP, hydrogen ion and 2,3-bis[(3R)-3-hydroxymyristoyl]-α-D-glucosaminyl 1-phosphate. The latter interacts with a UDP-2-N,3-O-bis[(3R)-3-hydroxytetradecanoyl]-α-D-glucosamine through a lipid A disaccharide synthase resulting in a release of UDP, hydrogen ion and a lipid A disaccharide. The lipid A disaccharide is phosphorylated by an ATP mediated tetraacyldisaccharide 4'-kinase resulting in the release of hydrogen ion and lipid IVA. A D-ribulose 5-phosphate is isomerized with D-arabinose 5-phosphate isomerase 2 resulting in a D-arabinose 5-phosphate. D-arabinose 5-phosphate interacts with water and phosphoenolpyruvic acid through a 3-deoxy-D-manno-octulosonate 8-phosphate synthase resulting in the release of phosphate and 3-deoxy-D-manno-octulosonate 8-phosphate. This compound interacts with water through a 3-deoxy-D-manno-octulosonate 8-phosphate phosphatase thus releasing a phosphate and a 3-deoxy-D-manno-octulosonate. The latter compound interacts with CTP through a 3-deoxy-D-manno-octulosonate cytidylyltransferase resulting in a pyrophosphate and CMP-3-deoxy-α-D-manno-octulosonate. CMP-3-deoxy-α-D-manno-octulosonate and lipid IVA interact with each other through a KDO transferase resulting in CMP, hydrogen ion and alpha-Kdo-(2-->6)-lipid IVA. The latter compound reacts with CMP-3-deoxy-α-D-manno-octulosonate through a KDO transferase resulting in a CMP, hydrogen ion, and a a-Kdo-(2->4)-a-Kdo-(2->6)-lipid IVA. The latter compound can either react with a palmitoleoyl-acp through a palmitoleoyl acyltransferase resulting in the release of a holo-acyl carriere protein and a Kdo2-palmitoleoyl-lipid IVa which in turn reacts with a myristoyl-acp through a myristoyl-acp dependent acyltransferase resulting in a release of a holo-acp and a Kdo2-lipid A, cold adapted, or it can interact with a dodecanoyl-[acp] lauroyl acyltransferase resulting in a holo-[acp] and a (KDO)2-(lauroyl)-lipid IVA. The latter compound reacts with a myristoyl-[acp] through a myristoyl-acyl carrier protein (ACP)-dependent acyltransferase resulting in a holo-[acp], (KDO)2-lipid A. The latter compound reacts with ADP-L-glycero-beta-D-manno-heptose through ADP-heptose:LPS heptosyltransferase I resulting hydrogen ion, ADP, heptosyl-KDO2-lipid A. The latter compound interacts with ADP-L-glycero-beta-D-manno-heptose through ADP-heptose:LPS heptosyltransferase II resulting in ADP, hydrogen ion and (heptosyl)2-Kdo2-lipid A. The latter compound UDP-glucose interacts with (heptosyl)2-Kdo2-lipid A resulting in UDP, hydrogen ion and glucosyl-(heptosyl)2-Kdo2-lipid A. Glucosyl-(heptosyl)2-Kdo2-lipid A (Escherichia coli) is phosphorylated through an ATP-mediated lipopolysaccharide core heptose (I) kinase resulting in ADP, hydrogen ion and glucosyl-(heptosyl)2-Kdo2-lipid A-phosphate. The latter compound interacts with ADP-L-glycero-beta-D-manno-heptose through a lipopolysaccharide core heptosyl transferase III resulting in ADP, hydrogen ion, and glucosyl-(heptosyl)3-Kdo2-lipid A-phosphate. The latter compound is phosphorylated through an ATP-driven lipopolysaccharide core heptose (II) kinase resulting in ADP, hydrogen ion and glucosyl-(heptosyl)3-Kdo2-lipid A-bisphosphate. The latter compound interacts with UDP-alpha-D-galactose through a UDP-D-galactose:(glucosyl)lipopolysaccharide-1,6-D-galactosyltransferase resulting in a UDP, a hydrogen ion and a galactosyl-glucosyl-(heptosyl)3-Kdo2-lipid A-bisphosphate. The latter compound interacts with UDP-glucose through a (glucosyl)LPS α-1,3-glucosyltransferase resulting in a hydrogen ion, a UDP and galactosyl-(glucosyl)2-(heptosyl)3-Kdo2-lipid A-bisphosphate. This compound then interacts with UDP-glucose through a UDP-glucose:(glucosyl)LPS α-1,2-glucosyltransferase resulting in UDP, a hydrogen ion and galactosyl-(glucosyl)3-(heptosyl)3-Kdo2-lipid A-bisphosphate. This compound then interacts with ADP-L-glycero-beta-D-manno-heptose through a lipopolysaccharide core biosynthesis; heptosyl transferase IV; probably hexose transferase resulting in a Lipid A-core. A lipid A-core is then exported into the periplasmic space by a lipopolysaccharide ABC transporter. The lipid A-core is then flipped to the outer surface of the inner membrane by the ATP-binding cassette (ABC) transporter, MsbA. An additional integral membrane protein, YhjD, has recently been implicated in LPS export across the IM. The smallest LPS derivative that supports viability in E. coli is lipid IVA. However, it requires mutations in either MsbA or YhjD, to suppress the normally lethal consequence of an incomplete lipid A . Recent studies with deletion mutants implicate the periplasmic protein LptA, the cytosolic protein LptB, and the IM proteins LptC, LptF, and LptG in the subsequent transport of nascent LPS to the outer membrane (OM), where the LptD/LptE complex flips LPS to the outer surface.

Pathway: Lipopolysaccharide Biosynthesis (SMP0404453)